Valine, leucine and isoleucine degradation in Parabacteroides distasonis (metagenomic species pangenome msp_0012)
Subsystem of Gut microbiome atlas model msp_0012, a genome-scale metabolic model of Parabacteroides distasonis (metagenomic species pangenome msp_0012). It holds 15 reactions.
The model file names no subsystems; reactions are grouped by the subsystem or pathway that their identifiers have in BiGG, VMH, KEGG or MetaCyc, so a group may be only a fragment of its pathway.

reaction | equation | compartment | EC | gene rule | PMID
(R)-2-Methyl-3-oxopropanoyl-CoA CoA-carbonylmutase | L-methylmalonyl-CoA <-> Succinyl-CoA | cytosol | 5.4.99.2 | - | -
L-Leucine:2-oxoglutarate aminotransferase | 2-Oxoglutarate + L-Leucine <-> L-Glutamate + 4MOP | cytosol | 2.6.1.42, 2.6.1.6, 2.6.1.67 | - | -
L-Valine:2-oxoglutarate aminotransferase | 2-Oxoglutarate + L-Valine <-> L-Glutamate + 3-Methyl-2-oxobutanoate | cytosol | 2.6.1.42, 2.6.1.6 | - | -
L-Isoleucine:2-oxoglutarate aminotransferase | 2-Oxoglutarate + L-Isoleucine <-> L-Glutamate + 3MOP | cytosol | 2.6.1.42 | - | -
rxn07434 | TPP + H+ + 3MOP -> CO2 + 2-Methyl-1-hydroxybutyl-TPP | cytosol | 1.2.4.4 | - | -
rxn07435 | Lipoamide + 2-Methyl-1-hydroxybutyl-TPP -> TPP + S-(2-Methylbutanoyl)-dihydrolipoamide-E | cytosol | 1.2.4.4 | - | -
rxn07430 | TPP + H+ + 3-Methyl-2-oxobutanoate -> CO2 + 2-Methyl-1-hydroxypropyl-TPP | cytosol | 1.2.4.4 | - | -
rxn07431 | Lipoamide + 2-Methyl-1-hydroxypropyl-TPP -> TPP + S-(2-Methylpropionyl)-dihydrolipoamide | cytosol | 1.2.4.4 | - | -
rxn07432 | TPP + H+ + 4MOP -> CO2 + 3-Methyl-1-hydroxybutyl-TPP | cytosol | 1.2.4.4 | - | -
rxn07433 | Lipoamide + 3-Methyl-1-hydroxybutyl-TPP -> TPP + S-(3-Methylbutanoyl)-dihydrolipoamide-E | cytosol | 1.2.4.4 | - | -
Propanoyl-CoA:carbon-dioxide ligase (ADP-forming) | ATP + Propionyl-CoA + H2CO3 -> ADP + Phosphate + H+ + D-methylmalonyl-CoA | cytosol | 6.4.1.3 | - | -
(R)-2-Methyl-3-oxopropanoyl-CoA 2-epimerase | L-methylmalonyl-CoA <-> D-methylmalonyl-CoA | cytosol | 5.1.99.1 | - | -
(S)-Methylmalonate semialdehyde:NAD+ oxidoreductase | H2O + NAD + 3-Oxo-2-methylpropanoate -> NADH + 2 H+ + Methylmalonate | cytosol | 1.2.1.3 | - | -
3-Methylbutanoyl-CoA:(acceptor) 2,3-oxidoreductase | FADH2 + Dimethylacryloyl-CoA -> FAD + Isovaleryl-CoA | cytosol | 1.3.99.3, 1.3.99.10 | - | -
3-Methylcrotonoyl-CoA:carbon-dioxide ligase (ADP-forming) | ATP + H2CO3 + Dimethylacryloyl-CoA <-> ADP + Phosphate + H+ + 3-Methylglutaconyl-CoA | cytosol | 6.4.1.4 | - | -